A KEGG organism pathway
Organism: Treponema pallidum subsp. pallidum Chicago (Prokaryotes > Bacteria > Spirochaetota > Treponema)
Genes are placed on KEGG's reference pathway by orthology. The organism may not use every step.

Genes
secD (TPChic_0410): protein-export membrane protein SecD [K03072]
secE (TPChic_0235): preprotein translocase, SecE subunit [K03073]
TPChic_0408a: membrane protein [K03210]
TPChic_0949: inner membrane protein OxaA [K03217]
secA (TPChic_0379): preprotein translocase, SecA subunit [K03070; EC 7.4.2.8]
ftsY (TPChic_0578): signal recognition particle-docking protein FtsY [K03110]
ffh (TPChic_0416): signal recognition particle protein [K03106; EC 3.6.5.4]

Name of this pathway: Bacterial secretion system - Treponema pallidum subsp. pallidum Chicago
KEGG pathway tph03070
Class: Environmental Information Processing > Membrane transport
